Porphyrin and chlorophyll metabolism in Vibrio fischeri (strain ATCC 700601 / ES114)
Subsystem of Path2Models BMID000000141632, a genome-scale metabolic model of Vibrio fischeri (strain ATCC 700601 / ES114). It holds 41 reactions and 40 genes.
The model assigns no subsystems; reactions are grouped by the KEGG pathway of their KEGG reaction, so a group may be only a fragment of its pathway. Arrows are two-way because the pipeline did not curate directions.

1. protoheme ferro-lyase (protoporphyrin-forming), EC 4.99.1.1
   2 H(+) + heme b <-> Fe(2+) + Protoporphyrin  (intracellular)
   Genes: hemH or MetaCyc_GIWP_1605_MONOMER or MetaCyc_GIWP_843_MONOMER

2. Fe(II):oxygen oxidoreductase, EC 1.16.3.1
   4 H(+) + 4 Fe(2+) + dioxygen <-> 4 Fe(3+) + 2 H2O  (intracellular)
   Genes: ftnA

3. S-Adenosyl-L-methionine:uroporphyrin-III C-methyltransferase, EC 4.99.1.4
   H(+) + 2 H(+) + siroheme <-> Fe(2+) + sirohydrochlorin  (intracellular)
   Genes: VF_RS07890

4. S-Adenosyl-L-methionine:uroporphyrin-III C-methyltransferase, EC 1.3.1.76, 2.1.1.107
   H(+) + NADH(2-) + sirohydrochlorin <-> NAD(+) + dihydrosirohydrochlorin  (intracellular)
   Genes: VF_RS07890

5. S-adenosyl-L-methionine:uroporphyrin-III C-methyltransferase, EC 2.1.1.107
   H(+) + 2 S-adenosyl-L-homocysteine + dihydrosirohydrochlorin <-> 2 S-adenosyl-L-methionine + uroporphyrinogen III(8-)  (intracellular)
   Genes: VF_RS00320 or cobA

6. coproporphyrinogen-III:S-adenosyl-L-methionine oxidoreductase(decarboxylating), EC 1.3.99.22
   2 CO(2) + 2 5'-deoxyadenosine + protoporphyrinogen(2-) + 2 L-methionine zwitterion <-> 2 S-adenosyl-L-methionine + coproporphyrinogen III(4-)  (intracellular)
   Genes: hemN or hemW or hutW or VF_RS16280 or MetaCyc_GIWP_81_MONOMER or MetaCyc_GIWP_1287_MONOMER or MetaCyc_GIWP_82_MONOMER or MetaCyc_GIWP_441_MONOMER

7. S-adenosyl-L-methionine:magnesium-protoporphyrin-IX O-methyltransferase, EC 2.1.1.11
   S-adenosyl-L-homocysteine + magnesium-protoporphyrin IX 13-monomethyl ester <-> S-adenosyl-L-methionine + Mg-protoporphyrin  (intracellular)

8. S-adenosyl-L-methionine:precorrin-4 C11 methyltransferase, EC 2.1.1.133
   H(+) + precorrin-5(8-) + S-adenosyl-L-homocysteine <-> precorrin-4(8-) + S-adenosyl-L-methionine  (intracellular)
   Genes: MetaCyc_GIWP_821_MONOMER

9. Magnesium-protoporphyrin IX chelatase, EC 6.6.1.1
   H2O + ATP + Mg(2+) + Protoporphyrin <-> 3 H(+) + ADP + phosphate + Mg-protoporphyrin  (intracellular)
   Genes: MetaCyc_GIWP_2718_MONOMER

10. Coproporphyrinogen:oxygen oxidoreductase(decarboxylating), EC 1.3.3.3
   2 H(+) + dioxygen + coproporphyrinogen III(4-) <-> 2 CO(2) + 2 H2O + protoporphyrinogen(2-)  (intracellular)
   Genes: VF_RS16280 or hemN or hemW or hutW or MetaCyc_GIWP_81_MONOMER or MetaCyc_GIWP_1287_MONOMER or MetaCyc_GIWP_3307_MONOMER

11. Uroporphyrinogen-III carboxy-lyase, EC 4.1.1.37
   4 H(+) + uroporphyrinogen III(8-) <-> 4 CO(2) + coproporphyrinogen III(4-)  (intracellular)
   Genes: hemE or MetaCyc_GIWP_2529_MONOMER

12. Uroporphyrinogen I carboxy-lyase, EC 4.1.1.37
   4 H(+) + uroporphyrinogen I <-> 4 CO(2) + coproporphyrinogen I  (intracellular)
   Genes: hemE or MetaCyc_GIWP_2529_MONOMER

13. protoporphyrinogen IX:menaquinone oxidoreductase, EC 1.3.5.3
   Protoporphyrin + 3 Menaquinol <-> protoporphyrinogen(2-) + 3 Menaquinone  (intracellular)
   Genes: hemG

14. protoporphyrinogen-IX:oxygen oxidoreductase, EC 1.3.3.4
   3 hydrogen peroxide + Protoporphyrin <-> protoporphyrinogen(2-) + 3 dioxygen  (intracellular)
   Genes: hemG or MetaCyc_GIWP_28_MONOMER

15. magnesium-protoporphyrin-IX 13-monomethyl ester,NADPH:oxygen oxidoreductase (hydroxylating), EC 1.14.13.81
   2 H2O + NADP(+) + divinyl protochlorophyllide a <-> H(+) + dioxygen + NADPH + 131-oxo-magnesium-protoporphyrin IX 13-monomethyl ester  (intracellular)

16. magnesium-protoporphyrin-IX 13-monomethyl ester,NADPH:oxygen oxidoreductase (hydroxylating), EC 1.14.13.81
   2 H2O + NADP(+) + 131-oxo-magnesium-protoporphyrin IX 13-monomethyl ester <-> H(+) + dioxygen + NADPH + 131-hydroxy-magnesium-protoporphyrin IX 13-monomethyl ester  (intracellular)

17. magnesium-protoporphyrin-IX 13-monomethyl ester,NADPH:oxygen oxidoreductase (hydroxylating), EC 1.14.13.81
   H2O + NADP(+) + 131-hydroxy-magnesium-protoporphyrin IX 13-monomethyl ester <-> H(+) + dioxygen + NADPH + magnesium-protoporphyrin IX 13-monomethyl ester  (intracellular)

18. Hydroxymethylbilane hydro-lyase(cyclizing), EC 4.2.1.75
   H2O + uroporphyrinogen III(8-) <-> preuroporphyrinogen(8-)  (intracellular)
   Genes: VF_RS00325

19. porphobilinogen:(4-[2-carboxyethyl]-3-[carboxymethyl]pyrrol-2-yl)methyltransferase (hydrolysing), EC 2.5.1.61, 4.2.1.24, 4.3.1.8
   H2O + 4 porphobilinogen(1-) <-> 4 NH4(+) + preuroporphyrinogen(8-)  (intracellular)
   Genes: hemC

20. NADH:cob(III)alamine oxidoreductase, EC 1.16.1.3
   H(+) + 2 H2O + NAD(+) + 2 cob(II)alamin <-> 2 H(+) + NADH(2-) + 2 hydroxocobalamin  (intracellular)
   Genes: fre

21. 5-aminolevulinate hydro-lyase (adding 5-aminolevulinate and cyclizing; porphobilinogen-forming), EC 4.2.1.24
   H(+) + 2 H2O + porphobilinogen(1-) <-> 2 5-aminolevulinate  (intracellular)
   Genes: hemB or MetaCyc_GIWP_54_MONOMER

22. (S)-4-Amino-5-oxopentanoate 4,5-aminomutase, EC 5.4.3.8
   5-aminolevulinate <-> (S)-4-amino-5-oxopentanoic acid zwitterion  (intracellular)
   Genes: hemL or MetaCyc_GIWP_2253_MONOMER

23. L-glutamate-semialdehyde: NADP+ oxidoreductase(L-glutamyl-tRNA(Glu)-forming), EC 1.2.1.70
   H(+) + NADPH + L-glutamyl-tRNA(Glu) <-> (S)-4-amino-5-oxopentanoic acid zwitterion + NADP(+) + tRNA(Glu)  (intracellular)
   Genes: hemA or MetaCyc_GIWP_815_MONOMER

24. Chlorophyllide-a:NADP+ 7,8-oxidoreductase, EC 1.3.1.33
   H(+) + NADPH + monovinyl protochlorophyllide a <-> NADP(+) + chlorophyllide a  (intracellular)

25. ATP-dependent ferredoxin:protochlorophyllide-a 7,8-oxidoreductase, EC 1.3.7.7
   reduced ferredoxin + 2 ATP + chlorophyllide a <-> oxidized ferredoxin + 2 ADP + 2 phosphate + monovinyl protochlorophyllide a  (intracellular)

26. chlorophyllide-a:NADP+ oxidoreductase, EC 1.3.1.33, 1.3.1.75
   H(+) + NADPH + divinyl protochlorophyllide a <-> NADP(+) + monovinyl protochlorophyllide a  (intracellular)

27. L-glutamate:tRNA(Glu) ligase (AMP-forming), EC 6.1.1.17, 6.1.1.24
   ATP + L-glutamate + tRNA(Glu) <-> diphosphate(3-) + AMP + L-glutamyl-tRNA(Glu)  (intracellular)
   Genes: gltX or MetaCyc_GIWP_1990_MONOMER

28. R05222, EC 2.7.7.62
   H(+) + GTP + adenosylcobinamide phosphate(1-) <-> diphosphate(3-) + adenosylcobinamide-GDP  (intracellular)

29. R05223, EC 2.7.8.26
   H(+) + GMP(3-) + adenosylcobalamin <-> adenosylcobinamide-GDP + alpha-ribazole  (intracellular)

30. R04594, EC 3.1.3.73
   alpha-ribazole + phosphate <-> alpha-ribazole 5'-phosphate(2-) + H2O  (intracellular)

31. Nicotinate-nucleotide:dimethylbenzimidazole phospho-D-ribosyltransferase, EC 2.4.2.21
   H(+) + alpha-ribazole 5'-phosphate(2-) + nicotinate <-> 5,6-dimethylbenzimidazole + nicotinate beta-D-ribonucleotide  (intracellular)
   Genes: MetaCyc_GIWP_1381_MONOMER

32. ATP:cob(I)yrinic acid-a,c-diamide Cobeta-adenosyltransferase, EC 2.5.1.17
   H(+) + ATP + Cob(I)yrinate a,c diamide <-> adenosylcob(III)yrinate a,c-diamide + triphosphate(4-)  (intracellular)
   Genes: cobO

33. R05225, EC 6.3.5.10
   4 H(+) + 4 ADP + adenosylcobyrate + 4 L-glutamate + 4 phosphate <-> adenosylcob(III)yrinate a,c-diamide + 4 H2O + 4 ATP + 4 L-glutamine zwitterion  (intracellular)
   Genes: VF_RS14920 or MetaCyc_GIWP_3032_MONOMER

34. R05224, EC 6.3.5.9
   2 H2O + 2 ATP + 2 L-glutamine zwitterion + hydrogenobyrinate <-> 2 H(+) + 2 ADP + 2 L-glutamate + 2 phosphate + hydrogenobyrinate a,c-diamide  (intracellular)

35. hydrogenobyrinic-acid-a,c-diamide:cobalt cobalt-ligase (ADP-forming), EC 6.6.1.2
   H2O + ATP + Co(2+) + hydrogenobyrinate a,c-diamide <-> 3 H(+) + ADP + phosphate + cob(II)yrinic acid a,c diamide(4-)  (intracellular)

36. ATP:cobinamide Cobeta-adenosyltransferase, EC 2.5.1.17
   H(+) + cob(I)inamide + ATP <-> triphosphate(4-) + adenosylcobinamide  (intracellular)
   Genes: cobO or MetaCyc_GIWP_1851_MONOMER

37. adenosylcobyric acid:(R)-1-aminopropan-2-ol ligase (ADP-forming), EC 6.3.1.10
   H(+) + adenosylcobinamide + ADP + phosphate <-> (2R)-2-hydroxypropylammonium + ATP + adenosylcobyrate  (intracellular)
   Genes: VF_RS11060

38. adenosylcobyric acid:(R)-1-aminopropan-2-yl phosphate ligase, EC 6.3.1.10
   H(+) + ADP + adenosylcobinamide phosphate(1-) + phosphate <-> (R)-1-ammoniopropan-2-yl phosphate(1-) + ATP + adenosylcobyrate  (intracellular)
   Genes: VF_RS11060 or MetaCyc_GIWP_2247_MONOMER

39. adenosylcobinamide amidohydrolase, EC 3.5.1.90
   H2O + adenosylcobinamide <-> (2R)-2-hydroxypropylammonium + adenosylcobyrate  (intracellular)
   Genes: VF_RS11060

40. ATP:cob(I)alamin Co-beta-adenosyltransferase, EC 2.5.1.17
   H(+) + ATP + cob(I)alamin <-> triphosphate(4-) + adenosylcobalamin  (intracellular)
   Genes: MetaCyc_GIWP_1851_MONOMER

41. Precorrin 8X 11,12-methylmutase, EC 5.4.1.2
   H(+) + precorrin-8X(7-) <-> hydrogenobyrinate  (intracellular)

Genes: hemN, hemW, hutW, VF_RS16280, MetaCyc_GIWP_81_MONOMER, MetaCyc_GIWP_1287_MONOMER, MetaCyc_GIWP_82_MONOMER, MetaCyc_GIWP_441_MONOMER, fre, MetaCyc_GIWP_3307_MONOMER, hemH, MetaCyc_GIWP_1605_MONOMER, MetaCyc_GIWP_843_MONOMER, ftnA, hemE, MetaCyc_GIWP_2529_MONOMER, VF_RS00325, VF_RS00320, cobA, hemC, hemB, MetaCyc_GIWP_54_MONOMER, hemL, MetaCyc_GIWP_2253_MONOMER, hemA, MetaCyc_GIWP_815_MONOMER, gltX, MetaCyc_GIWP_1990_MONOMER, VF_RS07890, cobO, VF_RS14920, MetaCyc_GIWP_3032_MONOMER, MetaCyc_GIWP_1851_MONOMER, VF_RS11060, MetaCyc_GIWP_2247_MONOMER, hemG, MetaCyc_GIWP_28_MONOMER, MetaCyc_GIWP_2718_MONOMER, MetaCyc_GIWP_1381_MONOMER, MetaCyc_GIWP_821_MONOMER